Methionine Metabolism in Escherichia coli str. K-12 substr. MG1655
Subsystem of iCH360 (elixir2026-project22/automatic_layout_following_our_rules), a genome-scale metabolic model of Escherichia coli str. K-12 substr. MG1655. It holds 4 reactions and 6 genes.
The model file names no subsystems; reactions are grouped by the subsystem or pathway that their identifiers have in BiGG, VMH, KEGG or MetaCyc, so a group may be only a fragment of its pathway.

1. Homoserine O-succinyltransferase, EC 2.3.1.46
   L-Homoserine + Succinyl-CoA => CoA + O-Succinyl-L-homoserine  (cytosol)
   Genes: metA [b4013]

2. O-succinylhomoserine lyase (L-cysteine), EC 2.5.1.48
   L-Cysteine + O-Succinyl-L-homoserine => L-Cystathionine + H+ + Succinate  (cytosol)
   Genes: metB [b3939]

3. Cystathionine b-lyase, EC 4.4.1.8
   L-Cystathionine + H2O => L-Homocysteine + Ammonium + Pyruvate  (cytosol)
   Genes: malY [b1622] or metC [b3008]

4. Methionine synthase, EC 2.1.1.13
   5-Methyltetrahydrofolate + L-Homocysteine => H+ + L-Methionine + 5,6,7,8-Tetrahydrofolate  (cytosol)
   Genes: metH [b4019] or metE [b3829]